PHAs Metabolism in an organism or community that the file does not name
Subsystem of SRR9219983.asm1 (Gibbons-Lab/2021_microbiome_course_data), a genome-scale metabolic model of an organism or community that the file does not name. It holds 42 reactions and 2 genes.
The model file names no subsystems; reactions are grouped by the subsystem or pathway that their identifiers have in BiGG, VMH, KEGG or MetaCyc, so a group may be only a fragment of its pathway.

- (R)-3-Hydroxyoctanoyl-[acyl-carrier protein] + CoA <=> Acyl carrier protein + (R)-Hydroxyoctanoyl-CoA in the cytosol. 3 Hydroxyacyl ACPCoA Transacylase, no gene assigned.
- (R)-Hydroxyoctanoyl-CoA <=> H2O + Trans-Oct-2-enoyl-CoA in the cytosol. 3 hydroxyacyl Coa dehydratase   3R  3 hydroxyoctanoyl CoA, encoded by k141_209_13.
- 3-Oxooctanoyl-CoA + H+ + NADPH <=> (R)-Hydroxyoctanoyl-CoA + NADP+ in the cytosol. 3R  3 Hydroxyacyl CoANADP oxidoreductase (EC 1.1.1.36), encoded by k141_86_10.
- 3 Hydroxy 4Z decenic acid + ATP + CoA => 3 Hydroxy 4Z decenoyl CoA + AMP + Diphosphate in the cytosol. R 3 Hydroxyacid Acyl CoA Synthetase  C101, no gene assigned.
- 3 Hydroxy 4Z decenoyl CoA <=> 2 trans 4 cis decadienoyl CoA + H2O in the cytosol. 3 hydroxyacyl Coa dehydratase   R  3 hydroxy  4Z  decenyl CoA, no gene assigned.
- 3 oxo 4Z decenoyl CoA + H+ + NADPH <=> 3 Hydroxy 4Z decenoyl CoA + NADP+ in the cytosol. 3R  3 Hydroxyacyl CoANADP oxidoreductase, encoded by k141_86_10.
- 3 Hydroxpypentoyl CoA <=> H2O + Pent-2-enoyl-CoA in the cytosol. 3 hydroxyacyl Coa dehydratase   3R  3 hydroxypentanoyl CoA, encoded by k141_209_13.
- 3-Oxodecanoyl-CoA + H+ + NADPH <=> (R)-Hydroxydecanoyl-CoA + NADP+ in the cytosol. 3R  3 Hydroxyacyl CoANADP oxidoreductase (EC 1.1.1.36), encoded by k141_86_10.
- 3-Oxododecanoyl-CoA + H+ + NADPH <=> (R)-3-Hydroxydodecanoyl-CoA + NADP+ in the cytosol. R  Hydroxyacyl CoANADP oxidoreductase, encoded by k141_86_10.
- 3 oxo 5Z dodedecenyl CoA + H+ + NADPH <=> (R)-Hydroxydodecanoyl-5-en-CoA + NADP+ in the cytosol. R  Hydroxyacyl CoANADP oxidoreductase, encoded by k141_86_10.
- (R)-Hydroxydodecanoyl-5-en-CoA <=> Trans cis dodedeca 2 5 dienoyl CoA + H2O in the cytosol. 3 hydroxyacyl Coa dehydratase   3R  3 hydroxy  5Z  dodedecenyl CoA, no gene assigned.
- 3 oxo 6Z dodedecenyl CoA + H+ + NADPH <=> 3 hydroxy 6Z dodedecenyl CoA + NADP+ in the cytosol. R  Hydroxyacyl CoANADP oxidoreductase, encoded by k141_86_10.
- 3 hydroxy 6Z dodedecenyl CoA <=> Trans cis dodedec 2 6 dienoyl CoA + H2O in the cytosol. 3 hydroxyacyl Coa dehydratase   R  3 hydroxy  6Z  dodedecenyl CoA, no gene assigned.
- 3-Oxotetradecanoyl-CoA + H+ + NADPH <=> (R)-3-hydroxytetradecanoyl-coa + NADP+ in the cytosol. 3R  3 Hydroxyacyl CoANADP oxidoreductase (EC 1.1.1.36), encoded by k141_86_10.
- 3 oxo 5Z tetradecenyl CoA + H+ + NADPH <=> 3 hydroxy 5Z tetradecenyl CoA + NADP+ in the cytosol. R  Hydroxyacyl CoANADP oxidoreductase, encoded by k141_86_10.
- 3 hydroxy 5Z tetradecenyl CoA <=> H2O + Trans cis tetradeca 2 5 dienoyl CoA in the cytosol. 3 hydroxyacyl Coa dehydratase   3R  3 hydroxy  5Z  tetradecenyl CoA, no gene assigned.
- 3 oxo 7Z tetradecenyl CoA + H+ + NADPH <=> (R)-3-hydroxy-cis-myristol-7-eoyl-CoA + NADP+ in the cytosol. R  Hydroxyacyl CoANADP oxidoreductase, encoded by k141_86_10.
- (R)-3-hydroxy-cis-myristol-7-eoyl-CoA <=> H2O + Trans cis tetradeca 2 7 dienoyl CoA in the cytosol. 3 hydroxyacyl Coa dehydratase   3R  3 hydroxy  7Z  tetradecenyl CoA, no gene assigned.
- 3 oxo 5Z 8Z tetradec dienyl CoA + H+ + NADPH <=> 3 hydroxy 5Z 8Z tetradecedienyl CoA + NADP+ in the cytosol. R  Hydroxyacyl CoANADP oxidoreductase, encoded by k141_86_10.
- 3 hydroxy 5Z 8Z tetradecedienyl CoA <=> H2O + Trans cis cis tetradec 2 5 8 trienoyl CoA in the cytosol. 3 hydroxyacyl Coa dehydratase   3R  3 hydroxy 5Z 8Z  tetradecedienyl CoA, no gene assigned.
- 3-Oxohexanoyl-CoA + H+ + NADPH <=> (R)-Hydroxyhexanoyl-CoA + NADP+ in the cytosol. 3R  3 Hydroxyacyl CoANADP oxidoreductase (EC 1.1.1.36), encoded by k141_86_10.
- (R)-Hydroxyhexanoyl-CoA <=> H2O + Trans-Hex-2-enoyl-CoA in the cytosol. 3 hydroxyacyl Coa dehydratase   3R  3 hydroxyhexanoyl CoA, encoded by k141_209_13.
- 3 oxoheptanoyl CoA + H+ + NADPH <=> 3 Hydroxyheptanoyl CoA + NADP+ in the cytosol. 3R  3 Hydroxyacyl CoANADP oxidoreductase, encoded by k141_86_10.
- 3 Hydroxyheptanoyl CoA <=> H2O + Hep 2 enoyl CoA in the cytosol. 3 hydroxyacyl Coa dehydratase   3R  3 hydroxyheptanoyl CoA, encoded by k141_209_13.
- 3 Oxononanoyl CoA + H+ + NADPH <=> 3 Hydroxynonanoyl CoA + NADP+ in the cytosol. 3R  3 Hydroxyacyl CoANADP oxidoreductase, encoded by k141_86_10.
- 3 Hydroxynonanoyl CoA <=> H2O + Nona 2 enoyl CoA in the cytosol. 3 hydroxyacyl Coa dehydratase   3R  3 hydroxynonanoyl CoA, encoded by k141_209_13.
- 3 Oxophenyldecanoyl CoA + H+ + NADPH <=> 3 Hydroxyphenyldecanoyl CoA + NADP+ in the cytosol. R  Hydroxyacyl CoANADP oxidoreductase, encoded by k141_86_10.
- 3 Hydroxyphenyldecanoyl CoA <=> H2O + Phenyl deca 2 enoyl CoA in the cytosol. 3 hydroxyacyl Coa dehydratase   3R  3 hydroxyphenyldecanoyl CoA, no gene assigned.
- 3 Oxophenylbutanoyl CoA + H+ + NADPH <=> 3 Hydroxyphenylbutanoyl CoA + NADP+ in the cytosol. R  Hydroxyacyl CoANADP oxidoreductase, encoded by k141_86_10.
- 3 Hydroxyphenylbutanoyl CoA <=> H2O + 4 Phenyl but 2 enoyl CoA in the cytosol. 3 hydroxyacyl Coa dehydratase   3R  3 hydroxyphenylbutanoyl CoA, no gene assigned.
- 3 Oxophenylpentanoyl CoA + H+ + NADPH <=> 3 Hydroxyphenylpentanoyl CoA + NADP+ in the cytosol. R  Hydroxyacyl CoANADP oxidoreductase, encoded by k141_86_10.
- 3 Hydroxyphenylpentanoyl CoA <=> H2O + Phenyl pent 2 enoyl CoA in the cytosol. 3 hydroxyacyl Coa dehydratase   3R  3 hydroxyphenylpentanoyl CoA, encoded by k141_209_13.
- 3 Oxophenylhexanoyl CoA + H+ + NADPH <=> 3 Hydroxyphenylhexanoyl CoA + NADP+ in the cytosol. R  Hydroxyacyl CoANADP oxidoreductase, encoded by k141_86_10.
- 3 Hydroxyphenylhexanoyl CoA <=> H2O + Phenyl hexa 2 enoyl CoA in the cytosol. 3 hydroxyacyl Coa dehydratase   3R  3 hydroxyphenylhexanoyl CoA, encoded by k141_209_13.
- 3 Oxophenylheptanoyl CoA + H+ + NADPH <=> 3 Hydroxyphenylheptanoyl CoA + NADP+ in the cytosol. R  Hydroxyacyl CoANADP oxidoreductase, encoded by k141_86_10.
- 3 Hydroxyphenylheptanoyl CoA <=> H2O + Phenyl hepta 2 enoyl CoA in the cytosol. 3 hydroxyacyl Coa dehydratase   3R  3 hydroxyphenylheptanoyl CoA, encoded by k141_209_13.
- 3 Oxophenyloctanoyl CoA + H+ + NADPH <=> 3 Hydroxyphenyloctanoyl CoA + NADP+ in the cytosol. R  Hydroxyacyl CoANADP oxidoreductase, encoded by k141_86_10.
- 3 Hydroxyphenyloctanoyl CoA <=> H2O + Phenyl octa 2 enoyl CoA in the cytosol. 3 hydroxyacyl Coa dehydratase   3R  3 hydroxyphenyloctanoyl CoA, encoded by k141_209_13.
- 3 Oxophenylnonanoyl CoA + H+ + NADPH <=> 3 Hydroxyphenylnonanoyl CoA + NADP+ in the cytosol. R  Hydroxyacyl CoANADP oxidoreductase, encoded by k141_86_10.
- 3 Hydroxyphenylnonanoyl CoA <=> H2O + Phenyl nona 2 enoyl CoA in the cytosol. 3 hydroxyacyl Coa dehydratase   3R  3 hydroxyphenylnonanoyl CoA, encoded by k141_209_13.
- 3 Oxo 6 acetylthiohexanoyl CoA + H+ + NADPH <=> 3 Hydroxy 6 acetylthiohexanoyl CoA + NADP+ in the cytosol. R  Hydroxyacyl CoANADP oxidoreductase, encoded by k141_86_10.
- 3 Hydroxy 6 acetylthiohexanoyl CoA <=> 6 acetylthiohex 2 enoyl CoA + H2O in the cytosol. 3 hydroxyacyl Coa dehydratase   3R  3 hydroxy 6 acetylthiohexanoyl CoA, encoded by k141_209_13.